# Cardiolipin Biosynthesis CL(18:2(9Z,12Z)/18:2(9Z,12Z)/18:2(9Z,12Z)/18:1(8Z)) (SMP0217685)

Organism: Homo sapiens
Category: Metabolite Pathway / Metabolic

## Summary
Cardiolipin (CL) is an important component of the inner mitochondrial membrane where it constitutes about 20% of the total lipid composition. It is essential for the optimal function of numerous enzymes that are involved in mitochondrial energy metabolism (Wikipedia). Cardiolipin biosynthesis occurs mainly in the mitochondria, but there also exists an alternative synthesis route for CDP-diacylglycerol that takes place in the endoplasmic reticulum. This second route may supplement this pathway. All membrane-localized enzymes are coloured dark green in the image. First, dihydroxyacetone phosphate (or glycerone phosphate) from glycolysis is used by the cytosolic enzyme glycerol-3-phosphate dehydrogenase [NAD(+)] to synthesize sn-glycerol 3-phosphate. Second, the mitochondrial outer membrane enzyme glycerol-3-phosphate acyltransferase esterifies an acyl-group to the sn-1 position of sn-glycerol 3-phosphate to form 1-acyl-sn-glycerol 3-phosphate (lysophosphatidic acid or LPA). Third, the enzyme 1-acyl-sn-glycerol-3-phosphate acyltransferase converts LPA into phosphatidic acid (PA or 1,2-diacyl-sn-glycerol 3-phosphate) by esterifying an acyl-group to the sn-2 position of the glycerol backbone. PA is then transferred to the inner mitochondrial membrane to continue cardiolipin synthesis. Fourth, magnesium-dependent phosphatidate cytidylyltransferase catalyzes the conversion of PA into CDP-diacylglycerol. Fifth, CDP-diacylglycerol--glycerol-3-phosphate 3-phosphatidyltransferase synthesizes phosphatidylglycerophosphate (PGP). Sixth, phosphatidylglycerophosphatase and protein-tyrosine phosphatase dephosphorylates PGP to form phosphatidylglycerol (PG). Last, cardiolipin synthase catalyzes the synthesis of cardiolipin by transferring a phosphatidyl group from a second CDP-diacylglycerol to PG. It requires a divalent metal cation cofactor.

## References
PMID 16678169, PMID 21173190, PMID 22409430, PMID 16460752, PMID 24549054, PMID 7772607, PMID 14702039, PMID 17974005